Gut microbiome atlas model msp_1415: Chloroalkane and chloroalkene degradation
Organism: Firmicutes bacterium UBA1702 (metagenomic species pangenome msp_1415)
3 reactions.
The model file names no subsystems; reactions are grouped by the subsystem or pathway that their identifiers have in BiGG, VMH, KEGG or MetaCyc, so a group may be only a fragment of its pathway.

1. rxn03552, EC 1.2.1.3
   H2O + 3-Chloroallyl aldehyde → 3 H+ + trans-3-Chloroacrylic acid  (cytosol)

2. Chloroacetaldehyde:NAD+ oxidoreductase (rxn03598), EC 1.2.1.3
   H2O + NAD + 2-Chloroethanal → NADH + 2 H+ + Chloroacetic acid  (cytosol)

3. rxn06890, EC 1.2.1.3
   H2O + cis-3-Chloroallyl aldehyde → 3 H+ + cis-3-Chloroacrylic acid  (cytosol)